699035.5 (emmamglass/PATHGENN): Terpenoid backbone biosynthesis
Organism: Clostridioides difficile M120
12 reactions and 14 genes.
The model file names no subsystems; reactions are grouped by the subsystem or pathway that their identifiers have in BiGG, VMH, KEGG or MetaCyc, so a group may be only a fragment of its pathway.
Identifiers like cdf:CD630_00480 are KEGG genes, often of other species, which seem to stand in for this genome's matching genes.

1. 2-C-methyl-D-erythritol 2,4-cyclodiphosphate synthase, EC 4.6.1.12
   CMP + 2-C-methyl-D-erythritol2-4-cyclodiphosphate → 2-phospho-4--cytidine5-diphospho-2-C-methyl-D-erythritol  (cytosol)
   Genes: cdf:CD630_00480

2. Cdp-Me Kinase, EC 2.7.1.148
   4--cytidine5-diphospho-2-C-methyl-D-erythritol + ATP ⇌ ADP + H+ + 2-phospho-4--cytidine5-diphospho-2-C-methyl-D-erythritol  (cytosol)
   Genes: cdf:CD630_35660

3. (E)-4-hydroxy-3-methylbut-2-en-1-yl-diphosphate:oxidized ferredoxin, EC 1.17.7.1
   2 H+ + 2-C-methyl-D-erythritol2-4-cyclodiphosphate + 2 Reducedferredoxin ⇌ H2O + 1-Hydroxy-2-methyl-2-butenyl 4-diphosphate + 2 Oxidizedferredoxin  (cytosol)
   Genes: cdf:CD630_21280

4. (E)-4-hydroxy-3-methylbut-2-en-1-yl diphosphate reductase, EC 1.17.1.2
   1-Hydroxy-2-methyl-2-butenyl 4-diphosphate + NADH + H+ → DMAPP + H2O + NAD  (cytosol)
   Genes: cdf:CD630_18180 or sth:STH1670 or tfr:BR63_04245

5. (2E,6E)-farnesyl diphosphate synthetase, EC 2.5.1.1
   Isopentenyldiphosphate + DMAPP → PPi + H+ + Geranyldiphosphate  (cytosol)
   Genes: cdf:CD630_12050

6. (2E,6E)-farnesyl diphosphate synthase, EC 2.5.1.10
   Geranyldiphosphate + Isopentenyldiphosphate → PPi + H+ + Farnesyldiphosphate  (cytosol)
   Genes: cdf:CD630_12050

7. Heppp Synthase, EC 2.5.1.30
   4 Isopentenyldiphosphate + Farnesyldiphosphate → all-trans-Heptaprenyl diphosphate + 4 PPi + 4 H+  (cytosol)
   Genes: cdf:CD630_32720 or sth:STH903

8. Trans,Trans-Farnesyl-Diphosphate:Isopentenyl-Diphosphate Farnesyltranstransferase, EC 2.5.1.29
   Isopentenyldiphosphate + Farnesyldiphosphate → PPi + H+ + Geranylgeranyl diphosphate  (cytosol)
   Genes: cdf:CD630_12050

9. Isopentenylpyrophosphate Isomerase, EC 5.3.3.2
   Isopentenyldiphosphate ⇌ DMAPP  (cytosol)
   Genes: mcol:MCOLE_v1c04920

10. (E)-4-hydroxy-3-methylbut-2-en-1-yl diphosphate reductase, EC 1.17.1.2
   NADPH + H+ + 1-Hydroxy-2-methyl-2-butenyl 4-diphosphate → H2O + NADP + Isopentenyldiphosphate  (cytosol)
   Genes: cdf:CD630_18180 or sth:STH1670 or tfr:BR63_04245

11. Di-Trans,Poly-Cis-Decaprenyl-Diphosphate:Isopentenyl-Diphosphate, EC 2.5.1.31
   trans,trans,cis-Geranylgeranyl diphosphate + 7 Isopentenyldiphosphate → Bactoprenyl diphosphate + 7 PPi + 7 H+  (cytosol)
   Genes: cdf:CD630_27620 or cdf:CD630_21360

12. 1-Deoxy-D-xylulose-5-phosphate isomeroreductase, EC 1.1.1.267
   2-C-methyl-D-erythritol4-phosphate + NADP ⇌ 1-deoxy-D-xylulose5-phosphate + NADPH + H+  (cytosol)
   Genes: cdc:CD196_1994 or psim:KR76_10670